sphingosine and sphingosine-1-phosphate metabolism in an organism or community that the file does not name
Subsystem of bin_134 (David-Lee86/min-com-choc), a genome-scale metabolic model of an organism or community that the file does not name. It holds 10 reactions and 9 genes.

- a sphingosine ceramide + H2O -> sphingosine + a fatty acid in the cytosol. N-acylsphingosine amidohydrolase, no gene assigned.
- sphingosine + ATP -> H+ + sphingosine 1-phosphate + ADP in the cytosol. rxn01411, no gene assigned.
- sphingosine 1-phosphate -> (2E)-hexadecenal + O-phosphoethanolamine in the cytosol. rxn03458, no gene assigned.
- (2E)-hexadecenal + NAD+ + H2O -> (2E)-hexadecenoate + NADH + 2 H+ in the cytosol. RXN-16656, encoded by (bin_134_contig170_3797_4147_-) or (bin_134_contig20_2_256_+) or (bin_134_contig20_686_910_+) or (bin_134_contig170_3177_3755_-) or (bin_134_contig20_271_660_+) or (bin_134_contig170_2429_3094_-) or (bin_134_contig376_7684_8007_-) or (bin_134_contig376_8182_8448_-).
- (2E)-hexadecenoate + CoA + ATP -> (2E)-hexadecenoyl-CoA + diphosphate + AMP in the cytosol. RXN-19751, no gene assigned.
- (2E)-hexadecenoyl-CoA + NADPH + H+ -> palmitoyl-CoA + NADP+ in the cytosol. trans-Hexadec-2-enoyl-CoA reductase, no gene assigned.
- (2E)-hexadecenal + NADPH + H+ -> hexadecanal + NADP+ in the cytosol. hexadecanal:NADP+ delta2-oxidoreductase, no gene assigned.
- hexadecanal + NAD+ + H2O -> palmitate + NADH + 2 H+ in the cytosol. Palmitaldehyde:NAD+ oxidoreductase, encoded by (bin_134_contig170_3797_4147_-) or (bin_134_contig20_2_256_+) or (bin_134_contig20_686_910_+) or (bin_134_contig170_3177_3755_-) or (bin_134_contig20_271_660_+) or (bin_134_contig170_2429_3094_-) or (bin_134_contig376_7684_8007_-) or (bin_134_contig376_8182_8448_-).
- palmitate + CoA + ATP -> palmitoyl-CoA + diphosphate + AMP in the cytosol. Palmitate:CoA ligase (AMP-forming), no gene assigned.
- sphingosine 1-phosphate + H2O -> sphingosine + phosphate in the cytosol. sphingosine-1-phosphate phosphatase, encoded by bin_134_contig555_1144_2154_-.

Genes: bin_134_contig170_3797_4147_-, bin_134_contig20_2_256_+, bin_134_contig20_686_910_+, bin_134_contig170_3177_3755_-, bin_134_contig20_271_660_+, bin_134_contig170_2429_3094_-, bin_134_contig376_7684_8007_-, bin_134_contig376_8182_8448_-, bin_134_contig555_1144_2154_-